Cardiolipin Biosynthesis CL(i-12:0/i-20:0/i-22:0/i-18:0) (SMP0053947, PW054855)

Organism: Homo sapiens
Category: Disease

Description
Cardiolipin (CL) is an important component of the inner mitochondrial membrane where it constitutes about 20% of the total lipid composition. It is essential for the optimal function of numerous enzymes that are involved in mitochondrial energy metabolism. (Wikipedia) Cardiolipin biosynthesis occurs mainly in the mitochondria, but there also exists an alternative synthesis route for CDP-diacylglycerol that takes place in the endoplasmic reticulum. This second route may supplement this pathway. All membrane-localized enzymes are coloured dark green in the image. First, dihydroxyacetone phosphate (or glycerone phosphate) from glycolysis is used by the cytosolic enzyme glycerol-3-phosphate dehydrogenase [NAD(+)] to synthesize sn-glycerol 3-phosphate. Second, the mitochondrial outer membrane enzyme glycerol-3-phosphate acyltransferase esterifies an acyl-group to the sn-1 position of sn-glycerol 3-phosphate to form 1-acyl-sn-glycerol 3-phosphate (lysophosphatidic acid or LPA). Third, the enzyme 1-acyl-sn-glycerol-3-phosphate acyltransferase converts LPA into phosphatidic acid (PA or 1,2-diacyl-sn-glycerol 3-phosphate) by esterifying an acyl-group to the sn-2 position of the glycerol backbone. PA is then transferred to the inner mitochondrial membrane to continue cardiolipin synthesis. Fourth, magnesium-dependent phosphatidate cytidylyltransferase catalyzes the conversion of PA into CDP-diacylglycerol. Fifth, CDP-diacylglycerol--glycerol-3-phosphate 3-phosphatidyltransferase synthesizes phosphatidylglycerophosphate (PGP). Sixth, phosphatidylglycerophosphatase and protein-tyrosine phosphatase dephosphorylates PGP to form phosphatidylglycerol (PG). Last, cardiolipin synthase catalyzes the synthesis of cardiolipin by transferring a phosphatidyl group from a second CDP-diacylglycerol to PG. It requires a divalent metal cation cofactor. Newly synthesized cardiolipins undergo remodeling, a process carried out by the enzyme tafazzin. A mutated tafazzin gene disrupts this post-synthetic remodeling and causes Barth syndrome (BTHS), an X-linked human disease (PMID: 16973164). BTHS patients seem to lack acyl specificity and consequently, many potential cardiolipin species can exist (PMID: 16226238).

Steps
1. NADH + Dihydroxyacetone phosphate + Hydrogen Ion => NAD + Glycerol 3-phosphate; catalysed by Glycerol-3-phosphate dehydrogenase [NAD(+)], cytoplasmic (GPD1)
2. Isododecanoyl-CoA + Glycerol 3-phosphate => Coenzyme A + LPA(i-12:0/0:0); catalysed by Glycerol-3-phosphate acyltransferase 1, mitochondrial (GPAM)
3. LPA(i-12:0/0:0) + Isoeicosanoyl-CoA => Coenzyme A + PA(i-12:0/i-20:0); catalysed by 1-acyl-sn-glycerol-3-phosphate acyltransferase epsilon (AGPAT5)
4. Cytidine triphosphate + PA(i-12:0/i-20:0) => CDP-DG(i-12:0/i-20:0) + Pyrophosphate; catalysed by Phosphatidate cytidylyltransferase 2 (CDS2); EC 2.7.7.41
5. CDP-DG(i-12:0/i-20:0) + Glycerol 3-phosphate => Cytidine monophosphate + PGP(i-12:0/i-20:0); catalysed by CDP-diacylglycerol--glycerol-3-phosphate 3-phosphatidyltransferase, mitochondrial (PGS1); EC 2.7.8.5
6. Water + PGP(i-12:0/i-20:0) => Phosphate + PG(i-12:0/i-20:0); catalysed by Phosphatidylglycerophosphatase and protein-tyrosine phosphatase 1 (PTPMT1)
7. CDP-DG(i-22:0/i-18:0) + PG(i-12:0/i-20:0) => Cytidine monophosphate + CL(i-12:0/i-20:0/i-22:0/i-18:0); catalysed by Cardiolipin synthase (CRLS1)

Linked pathways
Glycolysis via Dihydroxyacetone phosphate

Proteins
Phosphatidate cytidylyltransferase 2 (CDS2, O95674); Cardiolipin synthase (CRLS1, Q9UJA2); CDP-diacylglycerol--glycerol-3-phosphate 3-phosphatidyltransferase, mitochondrial (PGS1, Q32NB8); Glycerol-3-phosphate acyltransferase 1, mitochondrial (GPAM, Q9HCL2); Glycerol-3-phosphate dehydrogenase [NAD(+)], cytoplasmic (GPD1, P21695); Phosphatidylglycerophosphatase and protein-tyrosine phosphatase 1 (PTPMT1, Q8WUK0); 1-acyl-sn-glycerol-3-phosphate acyltransferase epsilon (AGPAT5, Q9NUQ2)

Metabolites
CDP-DG(i-12:0/i-20:0); CDP-DG(i-22:0/i-18:0); CL(i-12:0/i-20:0/i-22:0/i-18:0); Coenzyme A; Cytidine monophosphate; Cytidine triphosphate; Dihydroxyacetone phosphate; Glycerol 3-phosphate; Hydrogen Ion; Isododecanoyl-CoA; Isoeicosanoyl-CoA; LPA(i-12:0/0:0); NAD; NADH; PA(i-12:0/i-20:0); PG(i-12:0/i-20:0); PGP(i-12:0/i-20:0); Phosphate; Pyrophosphate; Water

References
PMID 16678169, PMID 21173190, PMID 22409430, PMID 18238778, PMID 16460752, PMID 24549054, PMID 7772607, PMID 14702039, PMID 17974005